AGORA2 Streptococcus oralis SK304: Flavonoid, isoflavonoid, and polyphenol metabolism
Organism: Streptococcus oralis SK304
16 reactions and 14 genes.

reaction | equation | compartment | EC | gene rule | PMID
AMZMT: S-Adenosyl-L-methionine:zymosterol C-methyltransferase | S-Adenosyl-L-methionine + zymosterol ⇌ S-Adenosyl-L-homocysteine + Fecosterol + H+ | cytosol | - | HMPREF1125_RS11985 or WP_000158632.1 | -
CARTNLMT: S-Adenosyl-L-methionine: Cycloartenol Methyltransferase | S-Adenosyl-L-methionine + Cycloartenol ⇌ 24-Methylenecycloartanol + S-Adenosyl-L-homocysteine + H+ | cytosol | - | WP_000158632.1 or HMPREF1125_RS11985 | -
HCCOAHCLT: hydroxycinnamoyl-CoA:anthocyanidin 3,5-diglucoside 5-O-glucoside-6-O-hydroxycinnamoyltransferase | Caffeoyl-CoA + Pelargonidin 3,5-di-beta-D-glucoside ⇌ CoA + H+ + Pelargonidin 3-glucoside 5-caffeoylglucoside | cytosol | - | HMPREF1125_RS09605 | -
HCCOAHCMLT: hydroxycinnamoyl-CoA:anthocyanidin 3,5-diglucoside 5-O-glucoside-6-O-hydroxycinnamoyltransferase | Caffeoyl-CoA + Delphinidin 3,5-diglucoside ⇌ CoA + Delphinidin 3-glucoside 5-caffoyl-glucoside + H+ | cytosol | - | HMPREF1125_RS09605 | -
HCCOAHCT: hydroxycinnamoyl-CoA:anthocyanidin 3,5-diglucoside 5-O-glucoside-6-O-hydroxycinnamoyltransferase | 4-coumaroyl-CoA(4-) + Pelargonidin 3,5-di-beta-D-glucoside ⇌ Pelargonidin 3-O-beta-D-glucoside 5-O-(6-coumaroyl-beta-D-glucoside) + CoA | cytosol | - | HMPREF1125_RS09605 | -
HCLCOAHCT: hydroxycinnamoyl-CoA:anthocyanidin 3,5-diglucoside 5-O-glucoside-6-O-hydroxycinnamoyltransferase | 4-coumaroyl-CoA(4-) + Delphinidin 3,5-diglucoside ⇌ Delphinidin 3-O-beta-D-glucoside 5-O-(6-coumaroyl-beta-D-glucoside) + CoA | cytosol | - | HMPREF1125_RS09605 | -
HCMLCOAHCLT: hydroxycinnamoyl-CoA:anthocyanidin 3,5-diglucoside 5-O-glucoside-6-O-hydroxycinnamoyltransferase | Caffeoyl-CoA + Cyanin ⇌ Cyanidin 3-glucoside 5-caffeoylglucoside + CoA + H+ | cytosol | - | HMPREF1125_RS09605 | -
HCMLCOAHCT: hydroxycinnamoyl-CoA:anthocyanidin 3,5-diglucoside 5-O-glucoside-6-O-hydroxycinnamoyltransferase | 4-coumaroyl-CoA(4-) + Cyanin ⇌ Cyanidin 3-O-beta-D-glucoside 5-O-(6-coumaroyl-beta-D-glucoside) + CoA | cytosol | - | HMPREF1125_RS09605 | -
MBFRLAAH: 4-Methylumbelliferyl-acetate acylhydrolase | 4-Methylumbelliferyl acetate + H2O ⇌ Acetate + H+ + Hymecromone | cytosol | - | WP_000290053.1 | -
MNDLTOR: (R)-mandelate:NAD+ 2-oxidoreductase | NAD+ + (R)-Mandelate ⇌ Benzoylformate + H+ + NADH | cytosol | - | WP_000542486.1 or HMPREF1125_RS09400 | -
RCTRNLOR: (R)-(+)-Citronellal:NAD+ Oxidoreductase | H2O + NAD+ + (R)-(+)-Citronellal ⇌ Citronellate + 2 H+ + NADH | cytosol | - | WP_000542486.1 or HMPREF1125_RS09400 | -
SCTRNLOR: (S)-(-)-Citronellal:NAD+ Oxidoreductase | H2O + NAD+ + (S)-3,7-Dimethyloct-6-enal ⇌ Citronellate + 2 H+ + NADH | cytosol | - | HMPREF1125_RS09400 or WP_000542486.1 | -
TMCOR: thiomorpholine-3-carboxylate:NADP+ 5,6-oxidoreductase | NADP+ + Thiomorpholine 3-carboxylate ⇌ 3,4-Dehydrothiomorpholine-3-carboxylate + H+ + NADPH | cytosol | - | WP_000039642.1 or WP_000779600.1 or WP_000915922.1 or WP_000673665.1 | -
TMRPNCOR: thiomorpholine-3-carboxylate:NAD+ 5,6-oxidoreductase | NAD+ + Thiomorpholine 3-carboxylate ⇌ 3,4-Dehydrothiomorpholine-3-carboxylate + H+ + NADH | cytosol | - | WP_000039642.1 or WP_000779600.1 or WP_000673665.1 or WP_000915922.1 | -
VXNTHNNI: violaxanthin-neoxanthin isomerase (epoxide-opening) | Violaxanthin ⇌ Neoxanthin | cytosol | - | WP_000049296.1 or WP_000780794.1 or WP_025172332.1 or HMPREF1125_RS02635 | -
VXTHNNXI: violaxanthin-neoxanthin isomerase (epoxide-opening) | 9-cis-Neoxanthin ⇌ 9-cis-Violaxanthin | cytosol | - | WP_000049296.1 or WP_000780794.1 or HMPREF1125_RS02635 or WP_025172332.1 | -